# De Novo Triacylglycerol Biosynthesis TG(i-21:0/i-13:0/i-15:0) (SMP0041280, PW042184)

Organism: Homo sapiens
Category: Metabolite Pathway / Metabolic

## Description
A triglyceride (TG, triacylglycerol, TAG, or triacylglyceride) is an ester derived from glycerol and three fatty acids. Triglycerides are the main constituents of body fat in humans and other animals, as well as vegetable fat. They are also present in the blood to enable the bidirectional transference of adipose fat and blood glucose from the liver, and are a major component of human skin oils. (Wikipedia) De novo biosynthesis of triglycerides is also known as the phosphatidic acid pathway, and it is mainly associated with the liver and adipose tissue. All membrane-localized enzymes are coloured dark green in the image. First, dihydroxyacetone phosphate (or glycerone phosphate) from glycolysis is used by the cytosolic enzyme glycerol-3-phosphate dehydrogenase [NAD(+)] to synthesize sn-glycerol 3-phosphate. Second, the mitochondrial outer membrane enzyme glycerol-3-phosphate acyltransferase esterifies an acyl-group to the sn-1 position of sn-glycerol 3-phosphate to form 1-acyl-sn-glycerol 3-phosphate (lysophosphatidic acid or LPA). The next three steps are localized to the endoplasmic reticulum membrane. The enzyme 1-acyl-sn-glycerol-3-phosphate acyltransferase converts LPA into phosphatidic acid (1,2-diacyl-sn-glycerol 3-phosphate) by esterifying an acyl-group to the sn-2 position of the glycerol backbone. Next, magnesium-dependent phosphatidate phosphatase catalyzes the conversion of phosphatidic acid into diacylglycerol. Last, the enzyme diacylglycerol O-acyltransferase synthesizes triacylglycerol from diacylglycerol and a fatty acyl-CoA.

## Steps
1. NADH + Dihydroxyacetone phosphate + Hydrogen Ion => NAD + Glycerol 3-phosphate; catalyst: Glycerol-3-phosphate dehydrogenase [NAD(+)], cytoplasmic (GPD1)
2. Isoheneicosanoyl-CoA + Glycerol 3-phosphate => Coenzyme A + LPA(i-21:0/0:0); catalyst: Glycerol-3-phosphate acyltransferase 1, mitochondrial (GPAM)
3. LPA(i-21:0/0:0) + Isotridecanoyl-CoA => Coenzyme A + PA(i-21:0/i-13:0); catalyst: 1-acyl-sn-glycerol-3-phosphate acyltransferase alpha (AGPAT1)
4. PA(i-21:0/i-13:0) + Water => DG(i-21:0/i-13:0/0:0) + Phosphate; catalyst: Phosphatidate phosphatase LPIN1 (LPIN1)
5. Isopentadecanoyl-CoA + DG(i-21:0/i-13:0/0:0) => Coenzyme A + TG(i-21:0/i-13:0/i-15:0); catalyst: Diacylglycerol O-acyltransferase 1 (DGAT1)

## Linked pathways
Glycolysis via Dihydroxyacetone phosphate

## Proteins
Glycerol-3-phosphate acyltransferase 1, mitochondrial (GPAM, Q9HCL2); Glycerol-3-phosphate dehydrogenase [NAD(+)], cytoplasmic (GPD1, P21695); 1-acyl-sn-glycerol-3-phosphate acyltransferase alpha (AGPAT1, Q99943); Diacylglycerol O-acyltransferase 1 (DGAT1, O75907); Phosphatidate phosphatase LPIN1 (LPIN1, Q14693)

## Metabolites
Coenzyme A; DG(i-21:0/i-13:0/0:0); Dihydroxyacetone phosphate; Glycerol 3-phosphate; Hydrogen Ion; Isoheneicosanoyl-CoA; Isopentadecanoyl-CoA; Isotridecanoyl-CoA; LPA(i-21:0/0:0); NAD; NADH; PA(i-21:0/i-13:0); Phosphate; TG(i-21:0/i-13:0/i-15:0); Water

## References
PMID 18238778, PMID 21873652, PMID 16214399, PMID 8944226, PMID 24549054, PMID 7772607, PMID 14702039, PMID 17974005